One subsystem of EMBL GEMs Staphylococcus xylosus HKUOPL8, a genome-scale metabolic model of Staphylococcus xylosus HKUOPL8: 7 reactions.
The model file names no subsystems; reactions are grouped by the subsystem or pathway that their identifiers have in BiGG, VMH, KEGG or MetaCyc, so a group may be only a fragment of its pathway.

1. FAO10
   ATP + 9 CoA + 7 FAD + 8 H2O + 8 NAD+ + Octadecenoate (n-C18:1) => 9 Acetyl-CoA + AMP + 7 FADH2 + 8 H+ + 8 NADH + Diphosphate  (cytosol)

2. FAO11
   ATP + 8 CoA + 6 FAD + 7 H2O + Hexadecenoate (n-C16:1) + 7 NAD+ => 8 Acetyl-CoA + AMP + 6 FADH2 + 7 H+ + 7 NADH + Diphosphate  (cytosol)

3. Fatty acid oxidation (n-C16:0)
   ATP + 8 CoA + 7 FAD + 7 H2O + Hexadecanoate (n-C16:0) + 7 NAD+ => 8 Acetyl-CoA + AMP + 7 FADH2 + 7 H+ + 7 NADH + Diphosphate  (cytosol)

4. Fatty acid oxidation (octadecanoate)
   ATP + 9 CoA + 8 FAD + 8 H2O + 8 NAD+ + Octadecanoate (n-C18:0) => 9 Acetyl-CoA + AMP + 8 FADH2 + 8 H+ + 8 NADH + Diphosphate  (cytosol)

5. Fatty acid synthase  n C120, EC 2.3.1.85
   Decanoate (n-C10:0) + 3 H+ + Malonyl-CoA + 2 NADPH => CO2 + CoA + Dodecanoate (n-C12:0) + H2O + 2 NADP+  (cytosol)

6. Fatty acid synthase  n C140, EC 2.3.1.85
   Dodecanoate (n-C12:0) + 3 H+ + Malonyl-CoA + 2 NADPH => CO2 + CoA + H2O + 2 NADP+ + Tetradecanoate (n-C14:0)  (cytosol)

7. Fatty acid oxidation (tetradecanoate)
   ATP + 7 CoA + 6 FAD + 6 H2O + 6 NAD+ + Tetradecanoate (n-C14:0) => 7 Acetyl-CoA + AMP + 6 FADH2 + 6 H+ + 6 NADH + Diphosphate  (cytosol)

Subsystem: Fatty Acid Metabolism